GCA_002222615.2 (dienerlab/2026_strain_course): reductive TCA cycle II
Organism: an organism or community that the file does not name
21 reactions and 9 genes.

- NAD + L-Malate <=> H+ + NADH + Oxaloacetate in the cytosol. (S)-malate:NAD+ oxidoreductase (EC 1.1.1.37), encoded by CP022412_2_1224. KEGG R00342; MetaNetX MNXR101439.
- L-Malate <=> H2O + Fumarate in the cytosol. (S)-malate hydro-lyase (fumarate-forming) (EC 4.2.1.2), encoded by CP022412_2_377 or CP022412_2_77. KEGG R01082; MetaNetX MNXR99705.
- Fumarate + Menaquinol 8 => Succinate + Menaquinone 8 in the cytosol. fumarate reductase (EC 1.3.5.1), encoded by CP022412_2_705.
- ATP + CoA + Succinate <=> ADP + Phosphate + Succinyl-CoA in the cytosol. Succinate:CoA ligase (ADP-forming) (EC 6.2.1.5), encoded by CP022412_2_2616 and CP022412_2_2617. KEGG R00405; MetaNetX MNXR104635.
- CO2 + H+ + Succinyl-CoA + 2 Reducedferredoxin <=> 2-Oxoglutarate + CoA + 2 Oxidizedferredoxin in the cytosol. 2-oxoglutarate synthase (EC 1.2.7.3), encoded by CP022412_2_497 and CP022412_2_498.
- CO2 + H+ + Acetyl-CoA + 2 Reducedferredoxin <=> Pyruvate + CoA + 2 Oxidizedferredoxin in the cytosol. pyruvate ferredoxin oxidoreductase (EC 1.2.7.1), no gene assigned.
- Succinate + Ubiquinone-8 => Fumarate + Ubiquinol-8 in the cytosol. fumarate reductase complex (i.e. FRD, involved in anaerobic respiration, repressed in aerobic respiration) (EC 1.3.5.1), encoded by CP022412_2_705.
- Fumarate + 2-Demethylmenaquinol 8 => Succinate + 2-Demethylmenaquinone 8 in the cytosol. fumarate reductase (EC 1.3.5.1), encoded by CP022412_2_705.
- Succinate + Ubiquinone-6 => Fumarate + Ubiquinol-6 in the cytosol. Succinic dehydrogenase (EC 1.3.5.1), encoded by CP022412_2_705.
- Fumarate + Menaquinol6 => Succinate + Menaquinone6 in the cytosol. fumarate reductase (EC 1.3.5.1), encoded by CP022412_2_705.
- Fumarate [cytosol] + mql7 [extracellular space] <=> Succinate [cytosol] + Menaquinone 7 [extracellular space]. succinate dehydrogenase (menaquinol 7:0 proton) (EC 1.3.5.1), encoded by CP022412_2_705.
- Fumarate [cytosol] + methymenaquinol 7 [extracellular space] => Succinate [cytosol] + methylmenaquinone 7 [extracellular space]. succinate dehydrogenase (methylmenaquinol 7: 0proton) (EC 1.3.5.1), encoded by CP022412_2_705.
- Citrate <=> Isocitrate in the cytosol. citrate hydroxymutase (EC 4.2.1.3), encoded by CP022412_2_3577. KEGG R01324; MetaNetX MNXR95384.
- Isocitrate <=> H2O + cis-Aconitate in the cytosol. isocitrate hydro-lyase (cis-aconitate-forming) (EC 4.2.1.3), encoded by CP022412_2_3577. KEGG R01900; MetaNetX MNXR95387.
- Citrate <=> H2O + cis-Aconitate in the cytosol. citrate hydro-lyase (cis-aconitate-forming) (EC 4.2.1.3), encoded by CP022412_2_3577. KEGG R01325; MetaNetX MNXR95386.
- D-threo-Isocitric acid <=> H2O + cis-Aconitate in the cytosol. isocitrate hydro-lyase (cis-aconitate-forming) (EC 4.2.1.3), encoded by CP022412_2_3577.
- D-erythro-Isocitric acid <=> H2O + cis-Aconitate in the cytosol. isocitrate hydro-lyase (cis-aconitate-forming) (EC 4.2.1.3), encoded by CP022412_2_3577.
- H+ + ATP + CoA + Itaconate <=> ADP + Phosphate + Itaconyl-CoA in the cytosol. Itaconate:CoA ligase (ADP-forming) (EC 6.2.1.5), encoded by CP022412_2_2616 and CP022412_2_2617. KEGG R02404; MetaNetX MNXR100884.
- NAD + 3-(3,5-Diiodo-4-hydroxyphenyl)lactate <=> H+ + NADH + 3,5-Diiodo-4-hydroxyphenylpyruvate in the cytosol. 3-(3,5-Diiodo-4-hydroxyphenyl)lactate:NAD+ oxidoreductase (EC 1.1.1.37), encoded by CP022412_2_1224. KEGG R03431; MetaNetX MNXR108165.
- Citrate <=> D-threo-Isocitric acid in the cytosol. citrate hydroxymutase (EC 4.2.1.3), encoded by CP022412_2_3577.
- Citrate <=> D-erythro-Isocitric acid in the cytosol. citrate hydroxymutase (EC 4.2.1.3), encoded by CP022412_2_3577.